# De Novo Triacylglycerol Biosynthesis TG(15:0/18:1(11Z)/22:2(13Z,16Z)) (SMP0064862, PW065872)

Organism: Mus musculus
Category: Metabolic

## Description
A triglyceride (TG, triacylglycerol, TAG, or triacylglyceride) is an ester derived from glycerol and three fatty acids. Triglycerides are the main constituents of body fat in humans and other animals, as well as vegetable fat. They are also present in the blood to enable the bidirectional transference of adipose fat and blood glucose from the liver, and are a major component of human skin oils (Wikipedia). De novo biosynthesis of triglycerides is also known as the phosphatidic acid pathway, and it is mainly associated with the liver and adipose tissue. All membrane-localized enzymes are coloured dark green in the image. First, dihydroxyacetone phosphate (or glycerone phosphate) from glycolysis is used by the cytosolic enzyme glycerol-3-phosphate dehydrogenase [NAD(+)] to synthesize sn-glycerol 3-phosphate. Second, the mitochondrial outer membrane enzyme glycerol-3-phosphate acyltransferase esterifies an acyl-group to the sn-1 position of sn-glycerol 3-phosphate to form 1-acyl-sn-glycerol 3-phosphate (lysophosphatidic acid or LPA). The next three steps are localized to the endoplasmic reticulum membrane. The enzyme 1-acyl-sn-glycerol-3-phosphate acyltransferase converts LPA into phosphatidic acid (1,2-diacyl-sn-glycerol 3-phosphate) by esterifying an acyl-group to the sn-2 position of the glycerol backbone. Next, magnesium-dependent phosphatidate phosphatase catalyzes the conversion of phosphatidic acid into diacylglycerol. Last, the enzyme diacylglycerol O-acyltransferase synthesizes triacylglycerol from diacylglycerol and a fatty acyl-CoA.

## Reactions
1. NADH + Dihydroxyacetone phosphate + Hydrogen Ion => NAD + Glycerol 3-phosphate; enzyme: Glycerol-3-phosphate dehydrogenase [NAD(+)], cytoplasmic (Gpd1)
2. Pentadecanoyl-CoA + Glycerol 3-phosphate => Coenzyme A + LPA(15:0/0:0); enzyme: Glycerol-3-phosphate acyltransferase 1, mitochondrial (Gpam)
3. Transport: LPA(15:0/0:0) [Mitochondrial Outer Membrane] => LPA(15:0/0:0) [Endoplasmic Reticulum Membrane]
4. LPA(15:0/0:0) + cis-Vaccenoyl-CoA => Coenzyme A + PA(15:0/18:1(11Z)); enzyme: 1-acyl-sn-glycerol-3-phosphate acyltransferase beta (Agpat2)
5. Water + PA(15:0/18:1(11Z)) => DG(15:0/18:1(11Z)/0:0) + Phosphate; enzyme: Phosphatidate phosphatase LPIN1 (Lpin1)
6. DG(15:0/18:1(11Z)/0:0) + Docosadienoyl-CoA => Coenzyme A + TG(15:0/18:1(11Z)/22:2(13Z,16Z)); enzyme: Diacylglycerol O-acyltransferase 1 (Dgat1)

## Linked pathways
Glycolysis via Dihydroxyacetone phosphate

## Proteins
Diacylglycerol O-acyltransferase 1 (Dgat1, Q9Z2A7); Glycerol-3-phosphate acyltransferase 1, mitochondrial (Gpam, Q61586); Phosphatidate phosphatase LPIN1 (Lpin1, Q91ZP3); 1-acyl-sn-glycerol-3-phosphate acyltransferase beta (Agpat2, Q8K3K7); Glycerol-3-phosphate dehydrogenase [NAD(+)], cytoplasmic (Gpd1, P13707)

## Metabolites
Coenzyme A; DG(15:0/18:1(11Z)/0:0); Dihydroxyacetone phosphate; Docosadienoyl-CoA; Glycerol 3-phosphate; Hydrogen Ion; LPA(15:0/0:0); NAD; NADH; PA(15:0/18:1(11Z)); Pentadecanoyl-CoA; Phosphate; TG(15:0/18:1(11Z)/22:2(13Z,16Z)); Water; cis-Vaccenoyl-CoA